Androgen metabolism in Homo sapiens
Subsystem of blankName (saracardoso/Metabolic_Models), a genome-scale metabolic model of Homo sapiens. It holds 29 reactions and 23 genes.

- H+ + NADPH + O2 + pregnenolone => 17alpha-hydroxypregnenolone + H2O + NADP+ in the endoplasmic reticulum. MAR01945 (EC 1.14.99.9), encoded by CYP17A1. Closed in the default model.
- 17alpha-hydroxypregnenolone + NADPH + O2 => acetate + dehydroepiandrosterone + H2O + NADP+ in the endoplasmic reticulum. MAR01960 (EC 1.14.99.-), encoded by CYP17A1 or BCO2. PMID 7578007, 10049998, 7578007, 10049998. Closed in the default model.
- dehydroepiandrosterone + NAD+ => 5-androstene-3,17-dione + H+ + NADH in the endoplasmic reticulum. MAR01968 (EC 1.1.1.145), encoded by HSD3B1 or HSD3B2. KEGG R09957.
- 5-androstene-3,17-dione + H+ + NAD+ => 4-androstene-3,17-dione + NADH in the endoplasmic reticulum. MAR01971 (EC 5.3.3.1), encoded by HSD3B1 or HSD3B2. PMID 2243100, 9536209.
- 4-androstene-3,17-dione + H+ + NADPH => NADP+ + testosterone in the endoplasmic reticulum. MAR01974 (EC 1.1.1.62, 1.1.1.64), encoded by HSD17B6 or HSD17B2 or HSD17B1 or HSD17B3 or HSD17B7 or HSD17B12 or AKR1C3 or HSD17B11 or HSD17B8. PMID 10049998. KEGG R01838. Closed in the default model.
- H+ + NADPH + testosterone => 5-alpha-dihydrotestosterone + NADP+ in the endoplasmic reticulum. MAR01977 (EC 1.3.1.22), encoded by SRD5A3 or SRD5A1 or SRD5A2. PMID 2339109, 1944596, 9208814, 17986282, 9536209. KEGG R02497; MetaNetX MNXR107543.
- 4-androstene-3,17-dione + H+ + NADPH <=> 5alpha-androstane-3,17-dione + NADP+ in the endoplasmic reticulum. MAR02015 (EC 1.3.1.22), encoded by SRD5A3 or SRD5A1 or SRD5A2. KEGG R10242; MetaNetX MNXR107195.
- 5alpha-androstane-3,17-dione + H+ + NADH => androsterone + NAD+ in the endoplasmic reticulum. MAR02017 (EC 1.1.1.209, 1.1.1.213, 1.1.1.50), encoded by AKR1C2 or AKR1C1 or AKR1C3 or AKR1C4. KEGG R02476; MetaNetX MNXR107533. Closed in the default model.
- 5alpha-androstane-3,17-dione + H+ + NADPH => androsterone + NADP+ in the endoplasmic reticulum. MAR02019 (EC 1.1.1.209, 1.1.1.213, 1.1.1.50), encoded by AKR1C2 or AKR1C1 or AKR1C3 or AKR1C4. KEGG R02477; MetaNetX MNXR107534.
- androsterone sulfate + H2O <=> androsterone + H+ + sulfate in the cytosol. MAR02020 (EC 3.1.6.2), encoded by STS. PMID 2969800.
- 5-alpha-dihydrotestosterone + H+ + sulfate => 5alpha-dihydrotestosterone-sulfate + H2O in the cytosol. MAR02025 (EC 3.1.6.2), encoded by STS. PMID 11886493. Closed in the default model.
- H+ + NADPH + O2 + pregnenolone => 17alpha-hydroxypregnenolone + H2O + NADP+ in the cytosol. MAR01944 (EC 1.14.99.9), encoded by CYP17A1. PMID 10406467. MetaNetX MNXR124741.
- 17alpha-hydroxypregnenolone + 2 H+ + 2 NADPH + O2 => acetaldehyde + dehydroepiandrosterone + 2 H2O + 2 NADP+ in the cytosol. MAR01958 (EC 4.1.2.30), encoded by CYP17A1. PMID 10406467, 9536209. KEGG R08516; MetaNetX MNXR124742. Closed in the default model.
- dehydroepiandrosterone + NAD+ => 5-androstene-3,17-dione + H+ + NADH in the cytosol. MAR01967 (EC 1.1.1.145), encoded by HSD3B1 or HSD3B2. KEGG R09957.
- 5-androstene-3,17-dione + H+ + NAD+ => 4-androstene-3,17-dione + NADH in the cytosol. MAR01970 (EC 5.3.3.1), encoded by HSD3B1 or HSD3B2. PMID 2243100, 9536209.
- 4-androstene-3,17-dione + H+ + NADPH => NADP+ + testosterone in the cytosol. MAR01973 (EC 1.1.1.62, 1.1.1.64), encoded by HSD17B6 or HSD17B2 or HSD17B1 or HSD17B3 or HSD17B7 or HSD17B12 or AKR1C3 or HSD17B11 or HSD17B8. PMID 2197970, 8547185, 8075637, 9536209, 10049998. KEGG R01838; MetaNetX MNXR100717, MNXR107199. Closed in the default model.
- H+ + NADPH + testosterone => 5-alpha-dihydrotestosterone + NADP+ in the cytosol. MAR01976 (EC 1.3.1.22), encoded by SRD5A3 or SRD5A1 or SRD5A2. PMID 2339109, 1944596, 9208814, 17986282, 9536209. KEGG R02497; MetaNetX MNXR107543.
- 5-alpha-dihydrotestosterone + H+ + NADPH <=> 5alpha-androstane-3alpha,17beta-diol + NADP+ in the cytosol. MAR01978 (EC 1.1.1.50), encoded by AKR1C4. PMID 11134149, 10487690. KEGG R04344; MetaNetX MNXR103791.
- 4-androstene-3,17-dione + H+ + NADPH <=> 5alpha-androstane-3,17-dione + NADP+ in the cytosol. MAR02014 (EC 1.3.1.3, 1.3.99.6), encoded by AKR1D1. KEGG R10242; MetaNetX MNXR107196.
- 5alpha-androstane-3,17-dione + H+ + NADH => androsterone + NAD+ in the cytosol. MAR02016 (EC 1.1.1.209, 1.1.1.213, 1.1.1.50), encoded by AKR1C2 or AKR1C1 or AKR1C3 or AKR1C4. KEGG R02476; MetaNetX MNXR107533. Closed in the default model.
- 5alpha-androstane-3,17-dione + H+ + NADPH => androsterone + NADP+ in the cytosol. MAR02018 (EC 1.1.1.209, 1.1.1.213, 1.1.1.50), encoded by AKR1C2 or AKR1C1 or AKR1C3 or AKR1C4. KEGG R02477; MetaNetX MNXR107534. Closed in the default model.
- dehydroepiandrosterone + PAPS => dehydroepiandrosterone sulfate + H+ + PAP in the cytosol. MAR01969 (EC 2.8.2.4), encoded by SULT1E1. PMID 7589785, 10049998. KEGG R03405. Closed in the default model.
- 17alpha-hydroxypregnenolone + NADPH + O2 => acetate + dehydroepiandrosterone + H2O + NADP+ in the cytosol. MAR01959 (EC 1.14.99.-), encoded by CYP17A1 or BCO2. PMID 7578007, 10049998, 7578007, 10049998. MetaNetX MNXR102255. Closed in the default model.
- 17alpha-hydroxypregnenolone + PAPS => 17alpha-hydroxypregnenolone sulfate + H+ + PAP in the cytosol. MAR01962 (EC 2.8.2.2), encoded by SULT2B1. PMID 1606923, 10049998.
- 17alpha-hydroxypregnenolone sulfate + H2O => 17alpha-hydroxypregnenolone + H+ + sulfate in the cytosol. MAR01963 (EC 3.1.6.2), encoded by STS. PMID 1606923, 10049998. Closed in the default model.
- 17alpha-hydroxypregnenolone + NAD+ => H+ + NADH + pregn-5-ene-3,20-dione-17-ol in the cytosol. MAR01982 (EC 1.1.1.145), encoded by HSD3B1 or HSD3B2. PMID 2243100, 2770297, 1944309, 12832414. KEGG R03327; MetaNetX MNXR123730. Closed in the default model.
- pregn-5-ene-3,20-dione-17-ol => 17alpha-hydroxyprogesterone in the cytosol. MAR01983 (EC 5.3.3.1), encoded by HSD3B1 or HSD3B2. PMID 2243100. MetaNetX MNXR124765. Closed in the default model.
- PAPS + pregnenolone => H+ + PAP + pregnenolone sulfate in the cytosol. MAR01952 (EC 2.8.2.2), encoded by SULT2B1. KEGG R08978.
- H2O + pregnenolone sulfate => H+ + pregnenolone + sulfate in the cytosol. MAR01953 (EC 3.1.6.2), encoded by STS. PMID 10049998, 1606923. KEGG R08942; MetaNetX MNXR104608. Closed in the default model.

Genes: CYP17A1, SULT2B1, STS, BCO2, HSD3B1, HSD3B2, SULT1E1, HSD17B6, HSD17B2, HSD17B1, HSD17B3, HSD17B7, HSD17B12, AKR1C3, HSD17B11, HSD17B8, SRD5A3, SRD5A1, SRD5A2, AKR1C4, AKR1D1, AKR1C2, AKR1C1